Pathway: ABC transporters - Actinomyces sp. oral taxon 897
KEGG pathway acto02010
Organism: Actinomyces sp. oral taxon 897 (Prokaryotes > Bacteria > Actinomycetota > Actinomyces)
Projected from a reference pathway through KEGG orthologs, so not all of it need apply to this organism.
Class: Environmental Information Processing > Membrane transport

Interactions and regulation (reference wiring, genes placed by orthology):
Thiamine is linked to the complex of C3V41_10870 [thiQ] + C3V41_10865 [thiP] + C3V41_10860 [thiB] (relation type not given).
Molybdate is linked to the complex of modB + modA (relation type not given).
L-Glutamate is linked to the complex of C3V41_02205 [gluA] + C3V41_02220 [gluD] + C3V41_02215 [gluC] + C3V41_02210 [gluB] (relation type not given).
Maltose/Maltodextrin is linked to C3V41_07785 [msmX] (relation type not given).
Betaine/Choline/L-Proline is linked to the complex of C3V41_05830 [opuA] + C3V41_05820 [opuBD]/C3V41_05825 [opuBD] + C3V41_05815 [opuC] (relation type not given).
Galactose oligosaccharide/Cyclomaltodextrin/Maltodextrin is linked to the complex of C3V41_07785 [msmX] + C3V41_09225 [ganQ]/C3V41_02515 [ganQ] + C3V41_09230 [ganP]/C3V41_02520 [ganP] + C3V41_09235 [cycB]/C3V41_02525 [cycB] (relation type not given).
Melibiose/Raffinose/Isomaltotriose is linked to the complex of C3V41_07785 [msmX] + C3V41_01245 [msmG] + C3V41_01240 [msmF] + C3V41_09145 [msmE] (relation type not given).
Mannitol/D-Sorbitol is linked to C3V41_07785 [msmX] (relation type not given).
Sucrose/Maltose/alpha,alpha-Trehalose is linked to the complex of C3V41_08615 [aglE] + C3V41_07785 [msmX] (relation type not given).
Oligopeptide is linked to the complex of C3V41_07295 [oppF] + C3V41_07300 [oppC] + C3V41_07305 [oppB] + C3V41_07310 [oppA] (relation type not given).
Glutathione is linked to the complex of C3V41_07280 [gsiA] + C3V41_07285 [gsiD] + C3V41_07290 [gsiC] + C3V41_07275 [gsiB] (relation type not given).
Cellobiose is linked to C3V41_07785 [msmX] (relation type not given).
alpha-1,5-L-Arabinobiose/alpha-1,5-L-Arabinotriose/alpha-1,5-L-Arabinotetraose is linked to C3V41_07785 [msmX] (relation type not given).
Chitobiose is linked to C3V41_07785 [msmX] (relation type not given).
Coelichelin/Fe-enterobactin is linked to the complex of C3V41_08820 [fagD]/C3V41_05675 [fagD] + C3V41_08825 [fepD] + fecE/C3V41_08835 [fepC] + C3V41_05240 [fepG]/C3V41_08830 [fepG] (relation type not given).
D-Glucose/D-Mannose is linked to C3V41_07785 [msmX] (relation type not given).
Zinc cation is linked to the complex of C3V41_02730 [znuC] + C3V41_02725 [znuB] + C3V41_02735 [znuA] (relation type not given).
Zinc cation/Manganese/Fe2+ is linked to the complex of C3V41_08035 [troB] + C3V41_08025 [troD] + C3V41_08030 [troC] + C3V41_08040 [troA] (relation type not given).
Biotin is linked to C3V41_07320 [bioY] (relation type not given).
Biotin is linked to the complex of C3V41_05220 [ecfT]/C3V41_00610 [ecfT] + C3V41_07320 [bioY] (relation type not given).

Genes:
modA (C3V41_05190): molybdate ABC transporter substrate-binding protein [K02020]
modB (C3V41_05195): molybdate ABC transporter permease subunit [K02017, K02018; EC 7.3.2.5]
C3V41_10860: thiamine ABC transporter substrate-binding protein [K02064]
C3V41_10865: iron ABC transporter permease [K02063]
C3V41_10870: ABC transporter ATP-binding protein [K02062; EC 7.6.2.15]
C3V41_05815: glycine/betaine ABC transporter [K05845]
C3V41_05820: ABC transporter permease [K05846]
C3V41_05825: ABC transporter permease [K05846]
C3V41_05830: ABC transporter ATP-binding protein [K05847; EC 7.6.2.9]
C3V41_07785: sugar ABC transporter ATP-binding protein [K10112; EC 7.5.2.-]
C3V41_09235: hypothetical protein [K15770]
C3V41_02525: maltose ABC transporter substrate-binding protein [K15770]
C3V41_09230: sugar ABC transporter permease [K15771]
C3V41_02520: sugar ABC transporter permease [K15771]
C3V41_09225: sugar ABC transporter permease [K15772]
C3V41_02515: sugar ABC transporter permease [K15772]
C3V41_09145: hypothetical protein [K10117]
C3V41_01240: sugar ABC transporter permease [K10118]
C3V41_01245: ABC transporter permease [K10119]
C3V41_08615: glucoside ABC transporter substrate-binding protein [K10232]
C3V41_02210: Tat pathway signal protein [K10005]
C3V41_02215: amino acid ABC transporter permease [K10006]
C3V41_02220: ABC transporter permease [K10007]
C3V41_02205: glutamate ABC transporter ATP-binding protein [K10008; EC 7.4.2.1]
C3V41_07310: ABC transporter substrate-binding protein [K15580]
C3V41_07305: ABC transporter permease [K15581]
C3V41_07300: peptide ABC transporter permease [K15582]
C3V41_07295: ABC transporter ATP-binding protein [K10823]
C3V41_07275: ABC transporter substrate-binding protein [K13889]
C3V41_07290: peptide ABC transporter permease [K13890]
C3V41_07285: peptide ABC transporter permease [K13891]
C3V41_07280: peptide ABC transporter ATP-binding protein [K13892]
C3V41_08820: ABC transporter substrate-binding protein [K25286]
C3V41_05675: iron-siderophore ABC transporter substrate-binding protein [K25286]
C3V41_08825: iron ABC transporter permease [K23186]
C3V41_05240: hypothetical protein [K23187]
C3V41_08830: ABC transporter permease [K23187]
fecE (C3V41_05255): Fe(3+)-dicitrate ABC transporter ATP-binding protein [K23188; EC 7.2.2.17, 7.2.2.-]
C3V41_08835: cobalamin/Fe3+-siderophore ABC transporter ATP-binding protein [K23188; EC 7.2.2.17, 7.2.2.-]
C3V41_02735: zinc ABC transporter substrate-binding protein [K09815]
C3V41_02725: ABC transporter [K09816]
C3V41_02730: ABC transporter [K09817; EC 7.2.2.20]
C3V41_08040: zinc ABC transporter substrate-binding protein [K11707]
C3V41_08030: zinc ABC transporter permease [K11708]
C3V41_08025: zinc ABC transporter permease [K11709]
C3V41_08035: manganese ABC transporter ATP-binding protein [K11710; EC 7.2.2.5]
C3V41_07320: BioY family transporter [K03523]
C3V41_05220: energy-coupling factor transporter transmembrane protein EcfT [K16785]
C3V41_00610: energy-coupling factor transporter transmembrane protein EcfT [K16785]
C3V41_00150: ABC transporter permease [K20460]
C3V41_00155: bacitracin ABC transporter ATP-binding protein [K20459]
C3V41_05005: cell division protein FtsX [K09811]
ftsE (C3V41_05010): cell division ATP-binding protein FtsE [K09812]
C3V41_11015: hypothetical protein [K14698; EC 7.-.-.-]
C3V41_00630: ABC transporter ATP-binding protein [K14698; EC 7.-.-.-]
C3V41_05210: ABC transporter [K14698; EC 7.-.-.-]
C3V41_07560: iron ABC transporter ATP-binding protein [K14698; EC 7.-.-.-]
C3V41_11020: ABC transporter ATP-binding protein [K14699; EC 7.-.-.-]
C3V41_00635: ABC transporter ATP-binding protein [K14699; EC 7.-.-.-]
C3V41_05205: hypothetical protein [K14699; EC 7.-.-.-]
C3V41_07555: ABC transporter [K14699; EC 7.-.-.-]
C3V41_04685: multidrug ABC transporter ATP-binding protein [K18887]
C3V41_02650: multidrug ABC transporter ATP-binding protein [K18887]
C3V41_02655: ABC transporter [K18888]
C3V41_04680: multidrug ABC transporter ATP-binding protein [K18888]
cydC (C3V41_04595): thiol reductant ABC exporter subunit CydC [K16012]
cydD (C3V41_04590): thiol reductant ABC exporter subunit CydD [K16013]
C3V41_11315: hypothetical protein [K05685; EC 7.6.2.-]
C3V41_04100: ABC transporter ATP-binding protein [K18230]
